CA2 (SystemsBioinformatics/pub-data): Purine metabolism
Organism: an organism or community that the file does not name
3 reactions.
The model file names no subsystems; reactions are grouped by the subsystem or pathway that their identifiers have in BiGG, VMH, KEGG or MetaCyc, so a group may be only a fragment of its pathway.

1. Deoxyadenosine kinase (R_DADNK), EC 2.7.1.76
   ATP + Deoxyadenosine -> ADP + H+ + DAMP  (cytosol)
   Note: BioCyc: META:DEOXYADENOSINE-KINASE-RXN
BioPath Reaction: RXN00390
MetaNetX (MNX) Equation: MNXR1405
RHEA: 23452;23453;23454;23455
KEGG Reaction: R02089

2. Deoxyguanosine kinase (R_DGNSK), EC 2.7.1.113, 2.7.1.145, 2.7.1.74
   ATP + Deoxyguanosine -> ADP + H+ + DGMP  (cytosol)

3. Gnnuc (R_GNNUC), EC 3.2.2.8
   H2O + Guanosine -> D-Ribose + Guanine  (cytosol)
   Note: RHEA: 30771;30772;30773;30774
BioCyc: META:RXN0-366
MetaNetX (MNX) Equation: MNXR69180
KEGG Reaction: R01677